One subsystem of CP045359 (sDiegoMart/coralme), a genome-scale metabolic model of an organism or community that the file does not name: 107 reactions and 38 genes.
The model file names no subsystems; reactions are grouped by the subsystem or pathway that their identifiers have in BiGG, VMH, KEGG or MetaCyc, so a group may be only a fragment of its pathway.

1. 3-oxoacyl-[acyl-carrier-protein] reductase (n-C4:0), EC 1.1.1.100
   H+ + Nicotinamide adenine dinucleotide phosphate - reduced + Acetoacetyl-ACP <-> Nicotinamide adenine dinucleotide phosphate + (3R)-3-Hydroxyacyl-[acyl-carrier protein]  (cytosol)
   Genes: G_PA14_25660
   MetaNetX MNXR94950

2. 3-hydroxyacyl-[acyl-carrier-protein] dehydratase (n-C4:0), EC 4.2.1.58, 4.2.1.59
   (3R)-3-Hydroxyacyl-[acyl-carrier protein] -> H2O + But-2-enoyl-[acyl-carrier protein]  (cytosol)
   Genes: G_PA14_17190
   MetaNetX MNXR94885

3. Enoyl-[acyl-carrier-protein] reductase (NADH) (n-C4:0), EC 2.3.1.-, 1.3.1.10, 1.3.1.9
   H+ + Nicotinamide adenine dinucleotide - reduced + But-2-enoyl-[acyl-carrier protein] -> Nicotinamide adenine dinucleotide + Butyryl-ACP (n-C4:0ACP)  (cytosol)
   Genes: G_PA14_41170
   MetaNetX MNXR97863

4. 3-oxoacyl-[acyl-carrier-protein] synthase (n-C6:0), EC 2.3.1.86, 2.3.1.179, 2.3.1.41
   H+ + Malonyl-[acyl-carrier protein] + Butyryl-ACP (n-C4:0ACP) -> CO2 + Acyl carrier protein + 3-Oxohexanoyl-[acyl-carrier protein]  (cytosol)
   Genes: G_PA14_25690 or G_PA14_43690
   MetaNetX MNXR94963

5. 3-oxoacyl-[acyl-carrier-protein] reductase (n-C6:0), EC 1.1.1.100, 2.3.1.-, 2.3.1.85, 2.3.1.86
   H+ + Nicotinamide adenine dinucleotide phosphate - reduced + 3-Oxohexanoyl-[acyl-carrier protein] <-> Nicotinamide adenine dinucleotide phosphate + (R)-3-Hydroxyhexanoyl-[acyl-carrier protein]  (cytosol)
   Genes: G_PA14_25660
   KEGG R04953; MetaNetX MNXR94952

6. 3-hydroxyacyl-[acyl-carrier-protein] dehydratase (n-C6:0), EC 2.3.1.-, 2.3.1.85, 2.3.1.86, 4.2.1.58, 4.2.1.59
   (R)-3-Hydroxyhexanoyl-[acyl-carrier protein] -> H2O + Trans-Hex-2-enoyl-[acyl-carrier protein]  (cytosol)
   Genes: G_PA14_17190
   KEGG R04954; MetaNetX MNXR94887

7. Enoyl-[acyl-carrier-protein] reductase (NADH) (n-C6:0), EC 2.3.1.-, 1.3.1.10, 1.3.1.9
   H+ + Nicotinamide adenine dinucleotide - reduced + Trans-Hex-2-enoyl-[acyl-carrier protein] -> Nicotinamide adenine dinucleotide + Hexanoyl-ACP (n-C6:0ACP)  (cytosol)
   Genes: G_PA14_41170
   MetaNetX MNXR97865

8. 3-oxoacyl-[acyl-carrier-protein] synthase (n-C8:0), EC 2.3.1.86, 2.3.1.179, 2.3.1.41
   H+ + Malonyl-[acyl-carrier protein] + Hexanoyl-ACP (n-C6:0ACP) -> CO2 + Acyl carrier protein + 3-Oxooctanoyl-[acyl-carrier protein]  (cytosol)
   Genes: G_PA14_25690 or G_PA14_43690
   MetaNetX MNXR94964

9. 3-oxoacyl-[acyl-carrier-protein] reductase (n-C8:0), EC 1.1.1.100, 2.3.1.-, 2.3.1.85, 2.3.1.86
   H+ + Nicotinamide adenine dinucleotide phosphate - reduced + 3-Oxooctanoyl-[acyl-carrier protein] <-> Nicotinamide adenine dinucleotide phosphate + (R)-3-Hydroxyoctanoyl-[acyl-carrier protein]  (cytosol)
   Genes: G_PA14_25660
   KEGG R04536; MetaNetX MNXR94953

10. 3-hydroxyacyl-[acyl-carrier-protein] dehydratase (n-C8:0), EC 2.3.1.-, 2.3.1.85, 2.3.1.86, 4.2.1.58, 4.2.1.59, 4.2.1.61
   (R)-3-Hydroxyoctanoyl-[acyl-carrier protein] -> H2O + Trans-Oct-2-enoyl-[acyl-carrier protein]  (cytosol)
   Genes: G_PA14_17190
   KEGG R04537; MetaNetX MNXR94888

11. Enoyl-[acyl-carrier-protein] reductase (NADH) (n-C8:0), EC 2.3.1.-, 1.3.1.10, 1.3.1.9
   H+ + Nicotinamide adenine dinucleotide - reduced + Trans-Oct-2-enoyl-[acyl-carrier protein] -> Nicotinamide adenine dinucleotide + Octanoyl-ACP (n-C8:0ACP)  (cytosol)
   Genes: G_PA14_41170
   MetaNetX MNXR97867

12. 3-oxoacyl-[acyl-carrier-protein] synthase (n-C10:0), EC 2.3.1.86, 2.3.1.179, 2.3.1.41
   H+ + Malonyl-[acyl-carrier protein] + Octanoyl-ACP (n-C8:0ACP) -> CO2 + Acyl carrier protein + 3-Oxodecanoyl-[acyl-carrier protein]  (cytosol)
   Genes: G_PA14_25690 or G_PA14_43690
   MetaNetX MNXR94954

13. 3-oxoacyl-[acyl-carrier-protein] reductase (n-C10:0), EC 1.1.1.100, 2.3.1.-, 2.3.1.85, 2.3.1.86
   H+ + Nicotinamide adenine dinucleotide phosphate - reduced + 3-Oxodecanoyl-[acyl-carrier protein] <-> Nicotinamide adenine dinucleotide phosphate + (R)-3-Hydroxydecanoyl-[acyl-carrier protein]  (cytosol)
   Genes: G_PA14_25660
   KEGG R04534; MetaNetX MNXR94941

14. 3-hydroxyacyl-[acyl-carrier-protein] dehydratase (n-C10:0), EC 2.3.1.-, 2.3.1.85, 2.3.1.86, 4.2.1.58, 4.2.1.59, 4.2.1.60, 4.2.1.61
   (R)-3-Hydroxydecanoyl-[acyl-carrier protein] -> H2O + Trans-Dec-2-enoyl-[acyl-carrier protein]  (cytosol)
   Genes: G_PA14_17190
   KEGG R04535; MetaNetX MNXR94876

15. Enoyl-[acyl-carrier-protein] reductase (NADH) (n-C10:0), EC 2.3.1.-, 1.3.1.10, 1.3.1.9
   H+ + Nicotinamide adenine dinucleotide - reduced + Trans-Dec-2-enoyl-[acyl-carrier protein] -> Nicotinamide adenine dinucleotide + Decanoyl-ACP (n-C10:0ACP)  (cytosol)
   Genes: G_PA14_41170
   MetaNetX MNXR97845

16. 3-oxoacyl-[acyl-carrier-protein] synthase (n-C12:0), EC 2.3.1.86, 2.3.1.179, 2.3.1.41
   H+ + Malonyl-[acyl-carrier protein] + Decanoyl-ACP (n-C10:0ACP) -> CO2 + Acyl carrier protein + 3-Oxododecanoyl-[acyl-carrier protein]  (cytosol)
   Genes: G_PA14_25690 or G_PA14_43690
   MetaNetX MNXR94955

17. 3-oxoacyl-[acyl-carrier-protein] reductase (n-C12:0), EC 1.1.1.100, 2.3.1.-, 2.3.1.85, 2.3.1.86
   H+ + Nicotinamide adenine dinucleotide phosphate - reduced + 3-Oxododecanoyl-[acyl-carrier protein] <-> Nicotinamide adenine dinucleotide phosphate + (R)-3-Hydroxydodecanoyl-[acyl-carrier protein]  (cytosol)
   Genes: G_PA14_25660
   KEGG R04964; MetaNetX MNXR94942

18. 3-hydroxyacyl-[acyl-carrier-protein] dehydratase (n-C12:0), EC 2.3.1.-, 2.3.1.85, 2.3.1.86, 4.2.1.58, 4.2.1.59, 4.2.1.60, 4.2.1.61
   (R)-3-Hydroxydodecanoyl-[acyl-carrier protein] -> H2O + Trans-Dodec-2-enoyl-[acyl-carrier protein]  (cytosol)
   Genes: G_PA14_17190
   KEGG R04965; MetaNetX MNXR94877

19. Enoyl-[acyl-carrier-protein] reductase (NADH) (n-C12:0), EC 2.3.1.-, 1.3.1.10, 1.3.1.9
   H+ + Nicotinamide adenine dinucleotide - reduced + Trans-Dodec-2-enoyl-[acyl-carrier protein] -> Nicotinamide adenine dinucleotide + Dodecanoyl-ACP (n-C12:0ACP)  (cytosol)
   Genes: G_PA14_41170
   MetaNetX MNXR97847

20. 3-oxoacyl-[acyl-carrier-protein] synthase (n-C14:0), EC 2.3.1.86, 2.3.1.179, 2.3.1.41
   H+ + Malonyl-[acyl-carrier protein] + Dodecanoyl-ACP (n-C12:0ACP) -> CO2 + Acyl carrier protein + 3-Oxotetradecanoyl-[acyl-carrier protein]  (cytosol)
   Genes: G_PA14_25690 or G_PA14_43690
   MetaNetX MNXR94957

21. 3-oxoacyl-[acyl-carrier-protein] reductase (n-C14:0), EC 1.1.1.100, 2.3.1.-, 2.3.1.85, 2.3.1.86
   H+ + Nicotinamide adenine dinucleotide phosphate - reduced + 3-Oxotetradecanoyl-[acyl-carrier protein] <-> Nicotinamide adenine dinucleotide phosphate + (R)-3-Hydroxytetradecanoyl-[acyl-carrier protein]  (cytosol)
   Genes: G_PA14_25660
   KEGG R04566; MetaNetX MNXR94944

22. 3-hydroxyacyl-[acyl-carrier-protein] dehydratase (n-C14:0), EC 2.3.1.-, 2.3.1.85, 2.3.1.86, 4.2.1.59, 4.2.1.61
   (R)-3-Hydroxytetradecanoyl-[acyl-carrier protein] -> H2O + Trans-Tetradec-2-enoyl-[acyl-carrier protein]  (cytosol)
   Genes: G_PA14_17190
   KEGG R04568; MetaNetX MNXR94879

23. Enoyl-[acyl-carrier-protein] reductase (NADH) (n-C14:0), EC 2.3.1.-, 1.3.1.10, 1.3.1.9
   H+ + Nicotinamide adenine dinucleotide - reduced + Trans-Tetradec-2-enoyl-[acyl-carrier protein] -> Nicotinamide adenine dinucleotide + Myristoyl-ACP (n-C14:0ACP)  (cytosol)
   Genes: G_PA14_41170
   MetaNetX MNXR97851

24. 3-oxoacyl-[acyl-carrier-protein] synthase (n-C16:0), EC 2.3.1.86, 2.3.1.179, 2.3.1.41
   H+ + Malonyl-[acyl-carrier protein] + Myristoyl-ACP (n-C14:0ACP) -> CO2 + Acyl carrier protein + 3-Oxohexadecanoyl-[acyl-carrier protein]  (cytosol)
   Genes: G_PA14_25690 or G_PA14_43690
   MetaNetX MNXR94959

25. 3-oxoacyl-[acyl-carrier-protein] reductase (n-C16:0), EC 1.1.1.100, 2.3.1.-, 2.3.1.85, 2.3.1.86
   H+ + Nicotinamide adenine dinucleotide phosphate - reduced + 3-Oxohexadecanoyl-[acyl-carrier protein] <-> Nicotinamide adenine dinucleotide phosphate + R-3-hydroxypalmitoyl-[acyl-carrier protein]  (cytosol)
   Genes: G_PA14_25660
   KEGG R04543; MetaNetX MNXR94946

26. 3-hydroxyacyl-[acyl-carrier-protein] dehydratase (n-C16:0), EC 2.3.1.-, 2.3.1.85, 2.3.1.86, 4.2.1.59, 4.2.1.61
   R-3-hydroxypalmitoyl-[acyl-carrier protein] -> H2O + Trans-Hexadec-2-enoyl-[acyl-carrier protein]  (cytosol)
   Genes: G_PA14_17190
   KEGG R04544; MetaNetX MNXR94881

27. Enoyl-[acyl-carrier-protein] reductase (NADH) (n-C16:0), EC 1.3.1.9, 1.3.1.10
   H+ + Nicotinamide adenine dinucleotide - reduced + Trans-Hexadec-2-enoyl-[acyl-carrier protein] -> Nicotinamide adenine dinucleotide + Palmitoyl-ACP (n-C16:0ACP)  (cytosol)
   Genes: G_PA14_41170
   MetaNetX MNXR97855

28. 3-oxoacyl-[acyl-carrier-protein] synthase (n-C18:0), EC 2.3.1.41
   H+ + Malonyl-[acyl-carrier protein] + Palmitoyl-ACP (n-C16:0ACP) -> CO2 + Acyl carrier protein + 3-Oxooctadecanoyl-[acyl-carrier protein]  (cytosol)
   Genes: G_PA14_43690
   MetaNetX MNXR94961

29. 3-oxoacyl-[acyl-carrier-protein] reductase (n-C18:0), EC 1.1.1.100
   H+ + Nicotinamide adenine dinucleotide phosphate - reduced + 3-Oxooctadecanoyl-[acyl-carrier protein] <-> Nicotinamide adenine dinucleotide phosphate + (R)-3-Hydroxyoctadecanoyl-[acyl-carrier protein]  (cytosol)
   Genes: G_PA14_25660
   MetaNetX MNXR94948

30. 3-hydroxyacyl-[acyl-carrier-protein] dehydratase (n-C18:0), EC 2.3.1.-, 4.2.1.-, 4.2.1.61, 4.2.1.59
   (R)-3-Hydroxyoctadecanoyl-[acyl-carrier protein] -> H2O + Trans-octadec-2-enoyl-[acyl-carrier protein]  (cytosol)
   Genes: G_PA14_17190
   KEGG R07764; MetaNetX MNXR94883

31. Enoyl-[acyl-carrier-protein] reductase (NADH) (n-C18:0), EC 1.3.1.9, 1.3.1.10
   H+ + Nicotinamide adenine dinucleotide - reduced + Trans-octadec-2-enoyl-[acyl-carrier protein] -> Nicotinamide adenine dinucleotide + Octadecanoyl-ACP (n-C18:0ACP)  (cytosol)
   Genes: G_PA14_41170
   MetaNetX MNXR97859

32. Acyl-[acyl-carrier-protein] synthetase (n-C14:0), EC 6.2.1.20
   ATP + Tetradecanoate (n-C14:0) + Acyl carrier protein -> AMP + Diphosphate + Myristoyl-ACP (n-C14:0ACP)  (cytosol)
   Genes: G_PA14_25670
   MetaNetX MNXR95138

33. Fatty-acyl-ACP hydrolase, EC 3.1.2.14
   H2O + Myristoyl-ACP (n-C14:0ACP) -> H+ + Tetradecanoate (n-C14:0) + Acyl carrier protein  (cytosol)
   Genes: G_PA14_56600
   MetaNetX MNXR99089

34. Acyl-[acyl-carrier-protein] synthetase  (n-C14:1), EC 6.2.1.20
   ATP + Tetradecenoate (n-C14:1) + Acyl carrier protein -> AMP + Diphosphate + Cis-tetradec-7-enoyl-[acyl-carrier protein] (n-C14:1)  (cytosol)
   Genes: G_PA14_25670
   MetaNetX MNXR95141

35. 3-oxoacyl-[acyl-carrier-protein] synthase (n-C16:1), EC 2.3.1.41
   H+ + Malonyl-[acyl-carrier protein] + Cis-tetradec-7-enoyl-[acyl-carrier protein] (n-C14:1) -> CO2 + Acyl carrier protein + 3-oxo-cis-palm-9-eoyl-[acyl-carrier protein]  (cytosol)
   Genes: G_PA14_43690
   MetaNetX MNXR94960

36. 3-oxoacyl-[acyl-carrier-protein] reductase (n-C16:1), EC 1.1.1.100
   H+ + Nicotinamide adenine dinucleotide phosphate - reduced + 3-oxo-cis-palm-9-eoyl-[acyl-carrier protein] -> Nicotinamide adenine dinucleotide phosphate + (R)-3-hydroxy-cis-palm-9-eoyl-[acyl-carrier protein]  (cytosol)
   Genes: G_PA14_25660
   MetaNetX MNXR94947

37. 3-hydroxyacyl-[acyl-carrier-protein] dehydratase (n-C16:1), EC 4.2.1.61, 4.2.1.59
   (R)-3-hydroxy-cis-palm-9-eoyl-[acyl-carrier protein] -> H2O + Trans-3-cis-9-palmitoleoyl-[acyl-carrier protein]  (cytosol)
   Genes: G_PA14_17190
   MetaNetX MNXR94882

38. Enoyl-[acyl-carrier-protein] reductase (NADH) (n-C16:1), EC 1.3.1.9, 1.3.1.10
   H+ + Nicotinamide adenine dinucleotide - reduced + Trans-3-cis-9-palmitoleoyl-[acyl-carrier protein] -> Nicotinamide adenine dinucleotide + Cis-hexadec-9-enoyl-[acyl-carrier protein] (n-C16:1)  (cytosol)
   Genes: G_PA14_41170
   MetaNetX MNXR97857

39. 3-oxoacyl-[acyl-carrier-protein] synthase (n-C18:1), EC 2.3.1.179, 2.3.1.41
   H+ + Malonyl-[acyl-carrier protein] + Cis-hexadec-9-enoyl-[acyl-carrier protein] (n-C16:1) -> CO2 + Acyl carrier protein + 3-oxo-cis-vacc-11-enoyl-[acyl-carrier protein]  (cytosol)
   Genes: G_PA14_43690
   MetaNetX MNXR94962

40. 3-oxoacyl-[acyl-carrier-protein] reductase (n-C18:1), EC 1.1.1.100
   H+ + Nicotinamide adenine dinucleotide phosphate - reduced + 3-oxo-cis-vacc-11-enoyl-[acyl-carrier protein] -> Nicotinamide adenine dinucleotide phosphate + (R)-3-hydroxy-cis-vacc-11-enoyl-[acyl-carrier protein]  (cytosol)
   Genes: G_PA14_25660
   MetaNetX MNXR94949

41. 3-hydroxyacyl-[acyl-carrier-protein] dehydratase (n-C18:1), EC 4.2.1.61, 4.2.1.59
   (R)-3-hydroxy-cis-vacc-11-enoyl-[acyl-carrier protein] -> H2O + Trans-3-cis-11-vacceoyl-[acyl-carrier protein]  (cytosol)
   Genes: G_PA14_17190
   MetaNetX MNXR94884

42. Enoyl-[acyl-carrier-protein] reductase (NADH) (n-C18:1), EC 1.3.1.9, 1.3.1.10
   H+ + Nicotinamide adenine dinucleotide - reduced + Trans-3-cis-11-vacceoyl-[acyl-carrier protein] -> Nicotinamide adenine dinucleotide + Cis-octadec-11-enoyl-[acyl-carrier protein] (n-C18:1)  (cytosol)
   Genes: G_PA14_41170
   MetaNetX MNXR97861

43. Acyl-[acyl-carrier-protein] synthetase  (n-C16:0), EC 6.2.1.20
   ATP + Hexadecanoate (n-C16:0) + Acyl carrier protein -> AMP + Diphosphate + Palmitoyl-ACP (n-C16:0ACP)  (cytosol)
   Genes: G_PA14_25670
   MetaNetX MNXR95142

44. Fatty-acyl-ACP hydrolase, EC 3.1.2.14
   H2O + Palmitoyl-ACP (n-C16:0ACP) -> H+ + Hexadecanoate (n-C16:0) + Acyl carrier protein  (cytosol)
   Genes: G_PA14_56600
   MetaNetX MNXR99097

45. Acyl-[acyl-carrier-protein] synthetase  (n-C16:1)
   ATP + Hexadecenoate (n-C16:1) + Acyl carrier protein -> AMP + Diphosphate + Cis-hexadec-9-enoyl-[acyl-carrier protein] (n-C16:1)  (cytosol)
   Genes: G_PA14_25670
   MetaNetX MNXR95143

46. Fatty-acyl-ACP hydrolase, EC 3.1.2.14
   H2O + Cis-hexadec-9-enoyl-[acyl-carrier protein] (n-C16:1) -> H+ + Hexadecenoate (n-C16:1) + Acyl carrier protein  (cytosol)
   Genes: G_PA14_56600
   MetaNetX MNXR99103

47. Acyl-[acyl-carrier-protein] synthetase  (n-C18:1)
   ATP + Octadecenoate (n-C18:1) + Acyl carrier protein -> AMP + Diphosphate + Cis-octadec-11-enoyl-[acyl-carrier protein] (n-C18:1)  (cytosol)
   Genes: G_PA14_25670
   MetaNetX MNXR95144

48. Acyl-[acyl-carrier-protein] synthetase  (n-C18:0), EC 6.2.1.20
   ATP + Octadecanoate (n-C18:0) + Acyl carrier protein -> AMP + Diphosphate + Octadecanoyl-ACP (n-C18:0ACP)  (cytosol)
   Genes: G_PA14_25670
   MetaNetX MNXR95145

49. Acyl-[acyl-carrier-protein] synthetase  (n-C12:0), EC 6.2.1.
   ATP + Dodecanoate (n-C12:0) + Acyl carrier protein -> AMP + Diphosphate + Dodecanoyl-ACP (n-C12:0ACP)  (cytosol)
   Genes: G_PA14_25670
   MetaNetX MNXR95146

50. Fatty-acyl-ACP hydrolase, EC 3.1.2.21
   H2O + Dodecanoyl-ACP (n-C12:0ACP) -> H+ + Dodecanoate (n-C12:0) + Acyl carrier protein  (cytosol)
   Genes: G_PA14_56600
   MetaNetX MNXR99087

51. Acyl-[acyl-carrier-protein] synthetase  (n-C10:0), EC 6.2.1.20
   ATP + Acyl carrier protein + Decanoate (n-C10:0) -> AMP + Diphosphate + Decanoyl-ACP (n-C10:0ACP)  (cytosol)
   Genes: G_PA14_25670
   MetaNetX MNXR95147

52. Fatty-acyl-ACP hydrolase, EC 3.1.2.21
   H2O + Decanoyl-ACP (n-C10:0ACP) -> H+ + Acyl carrier protein + Decanoate (n-C10:0)  (cytosol)
   Genes: G_PA14_56600
   MetaNetX MNXR99086

53. Acyl-[acyl-carrier-protein] synthetase  (n-C8:0), EC 6.2.1.
   ATP + Acyl carrier protein + Octanoate (n-C8:0) -> AMP + Diphosphate + Octanoyl-ACP (n-C8:0ACP)  (cytosol)
   Genes: G_PA14_25670
   MetaNetX MNXR95148

54. Fatty-acyl-ACP hydrolase, EC 3.1.2.21
   H2O + Octanoyl-ACP (n-C8:0ACP) -> H+ + Acyl carrier protein + Octanoate (n-C8:0)  (cytosol)
   Genes: G_PA14_56600
   MetaNetX MNXR99125

55. Fatty-acyl-ACP hydrolase, EC 3.1.2.14
   H2O + Cis-tetradec-7-enoyl-[acyl-carrier protein] (n-C14:1) -> H+ + Tetradecenoate (n-C14:1) + Acyl carrier protein  (cytosol)
   Genes: G_PA14_56600
   MetaNetX MNXR99093

56. Trans-2-decenoyl-ACP isomerase, EC 4.2.1.59, 5.3.3.14
   Trans-Dec-2-enoyl-[acyl-carrier protein] <-> Cis-dec-3-enoyl-[acyl-carrier protein] (n-C10:1)  (cytosol)
   Genes: G_PA14_43680
   MetaNetX MNXR104659

57. 3-oxoacyl-[acyl-carrier-protein] synthase (n-C12:1), EC 2.3.1.41
   H+ + Malonyl-[acyl-carrier protein] + Cis-dec-3-enoyl-[acyl-carrier protein] (n-C10:1) -> CO2 + Acyl carrier protein + 3-oxo-cis-dodec-5-enoyl-[acyl-carrier protein]  (cytosol)
   Genes: G_PA14_43690
   MetaNetX MNXR94956

58. 3-oxoacyl-[acyl-carrier-protein] reductase (n-C12:1), EC 1.1.1.100
   H+ + Nicotinamide adenine dinucleotide phosphate - reduced + 3-oxo-cis-dodec-5-enoyl-[acyl-carrier protein] -> Nicotinamide adenine dinucleotide phosphate + (R)-3-hydroxy-cis-dodec-5-enoyl-[acyl-carrier protein]  (cytosol)
   Genes: G_PA14_25660
   MetaNetX MNXR94943

59. 3-hydroxyacyl-[acyl-carrier-protein] dehydratase (n-C12:1), EC 4.2.1.61, 4.2.1.59
   (R)-3-hydroxy-cis-dodec-5-enoyl-[acyl-carrier protein] -> H2O + Trans-3-cis-5-dodecenoyl-[acyl-carrier protein]  (cytosol)
   Genes: G_PA14_17190
   MetaNetX MNXR94878

60. 3-oxoacyl-[acyl-carrier-protein] synthase (n-C14:1), EC 2.3.1.41
   H+ + Malonyl-[acyl-carrier protein] + Cis-dodec-5-enoyl-[acyl-carrier protein] (n-C12:1) -> CO2 + Acyl carrier protein + 3-oxo-cis-myristol-7-eoyl-[acyl-carrier protein]  (cytosol)
   Genes: G_PA14_43690
   MetaNetX MNXR94958

61. 3-oxoacyl-[acyl-carrier-protein] reductase (n-C14:1), EC 1.1.1.100
   H+ + Nicotinamide adenine dinucleotide phosphate - reduced + 3-oxo-cis-myristol-7-eoyl-[acyl-carrier protein] -> Nicotinamide adenine dinucleotide phosphate + (R)-3-hydroxy-cis-myristol-7-eoyl-[acyl-carrier protein]  (cytosol)
   Genes: G_PA14_25660
   MetaNetX MNXR94945

62. 3-hydroxyacyl-[acyl-carrier-protein] dehydratase (n-C14:1), EC 4.2.1.61, 4.2.1.59
   (R)-3-hydroxy-cis-myristol-7-eoyl-[acyl-carrier protein] -> H2O + Trans-3-cis-7-myristoleoyl-[acyl-carrier protein]  (cytosol)
   Genes: G_PA14_17190
   MetaNetX MNXR94880

63. Enoyl-[acyl-carrier-protein] reductase (NADH) (n-C14:1), EC 1.3.1.9, 1.3.1.10
   H+ + Nicotinamide adenine dinucleotide - reduced + Trans-3-cis-7-myristoleoyl-[acyl-carrier protein] -> Nicotinamide adenine dinucleotide + Cis-tetradec-7-enoyl-[acyl-carrier protein] (n-C14:1)  (cytosol)
   Genes: G_PA14_41170
   MetaNetX MNXR97853

64. D-alanine-D-alanine ligase (reversible), EC 6.3.2.4
   ATP + 2 D-Alanine <-> ADP + Phosphate + H+ + D-Alanyl-D-alanine  (cytosol)
   Genes: G_PA14_57320
   Rhea 11224, 11225; KEGG R01150; MetaNetX MNXR95678

65. UDP-N-acetylmuramoyl-L-alanyl-D-glutamyl-meso-2,6-diaminopimeloyl-D-alanyl-D-alanine synthetase, EC 6.3.2.10
   ATP + D-Alanyl-D-alanine + UDP-N-acetylmuramoyl-L-alanyl-D-gamma-glutamyl-meso-2,6-diaminopimelate -> ADP + Phosphate + H+ + UDP-N-acetylmuramoyl-L-alanyl-D-glutamyl-meso-2,6-diaminopimeloyl-D-alanyl-D-alanine  (cytosol)
   Genes: G_PA14_57390
   MetaNetX MNXR105094

66. Phospho-N-acetylmuramoyl-pentapeptide-transferase (meso-2,6-diaminopimelate), EC 2.7.8.13
   Undecaprenyl phosphate + UDP-N-acetylmuramoyl-L-alanyl-D-glutamyl-meso-2,6-diaminopimeloyl-D-alanyl-D-alanine -> UMP + Undecaprenyl-diphospho-N-acetylmuramoyl-L-alanyl-D-glutamyl-meso-2,6-diaminopimeloyl-D-alanyl-D-alanine  (cytosol)
   Genes: G_PA14_57380
   MetaNetX MNXR102373

67. UDP-N-acetylglucosamine-N-acetylmuramyl-(pentapeptide)pyrophosphoryl-undecaprenol N-acetylglucosamine transferase, EC 2.4.1.227
   UDP-N-acetyl-D-glucosamine + Undecaprenyl-diphospho-N-acetylmuramoyl-L-alanyl-D-glutamyl-meso-2,6-diaminopimeloyl-D-alanyl-D-alanine -> H+ + UDP + Undecaprenyl-diphospho-N-acetylmuramoyl-(N-acetylglucosamine)-L-ala-D-glu-meso-2,6-diaminopimeloyl-D-ala-D-ala  (cytosol)
   Genes: G_PA14_57340
   Rhea 31227, 31228; KEGG R05032, R06174; MetaNetX MNXR139325

68. Ethanolamine ammonia-lyase, EC 4.3.1.7
   Ethanolamine -> Ammonium + Acetaldehyde  (cytosol)
   Genes: G_PA14_11770 and G_PA14_11760
   Rhea 15313, 15314; KEGG R00749; MetaNetX MNXR97968

69. Fatty-acid-CoA ligase (decanoate transport via vectoral Co-A coupling), EC 6.2.1.-, 6.2.1.3
   ATP [cytosol] + Coenzyme A [cytosol] + H+ [periplasm] + Decanoate (n-C10:0) [periplasm] -> H+ [cytosol] + AMP [cytosol] + Diphosphate [cytosol] + Decanoyl-CoA (n-C10:0CoA) [cytosol]
   Genes: G_PA14_21370 or G_PA14_21340 or G_PA14_31470 or G_PA14_13110 or G_PA14_43610
   MetaNetX MNXR99142

70. Fatty-acid-CoA thioesterase (decanoate), EC 3.1.2.2, 3.1.2.-
   H2O + Decanoyl-CoA (n-C10:0CoA) -> H+ + Coenzyme A + Decanoate (n-C10:0)  (cytosol)
   Genes: G_PA14_12870
   MetaNetX MNXR99127

71. Fatty-acid-CoA ligase (dodecanoate transport via vectoral Co-A coupling), EC 6.2.1.-, 6.2.1.3
   ATP [cytosol] + Coenzyme A [cytosol] + H+ [periplasm] + Dodecanoate (n-C12:0) [periplasm] -> H+ [cytosol] + AMP [cytosol] + Diphosphate [cytosol] + Dodecanoyl-CoA (n-C12:0CoA) [cytosol]
   Genes: G_PA14_21370 or G_PA14_21340 or G_PA14_31470 or G_PA14_13110 or G_PA14_43610
   MetaNetX MNXR99144

72. Fatty-acid-CoA thioesterase (dodecanoate), EC 3.1.2.2, 3.1.2.-
   H2O + Dodecanoyl-CoA (n-C12:0CoA) -> H+ + Coenzyme A + Dodecanoate (n-C12:0)  (cytosol)
   Genes: G_PA14_12870
   MetaNetX MNXR99128

73. Fatty-acid-CoA ligase (tetradecanoate transport via vectoral Co-A coupling), EC 6.2.1.-, 6.2.1.3
   ATP [cytosol] + Coenzyme A [cytosol] + H+ [periplasm] + Tetradecanoate (n-C14:0) [periplasm] -> H+ [cytosol] + AMP [cytosol] + Diphosphate [cytosol] + Tetradecanoyl-CoA (n-C14:0CoA) [cytosol]
   Genes: G_PA14_21370 or G_PA14_21340 or G_PA14_31470 or G_PA14_13110 or G_PA14_43610
   MetaNetX MNXR99147

74. Fatty-acid-CoA thioesterase (tetradecanoate), EC 3.1.2.2, 3.1.2.-
   H2O + Tetradecanoyl-CoA (n-C14:0CoA) -> H+ + Coenzyme A + Tetradecanoate (n-C14:0)  (cytosol)
   Genes: G_PA14_12870
   MetaNetX MNXR99129

75. Fatty-acid-CoA ligase (tetradecenoate transport via vectoral Co-A coupling), EC 6.2.1.-, 6.2.1.3
   ATP [cytosol] + Coenzyme A [cytosol] + H+ [periplasm] + Tetradecenoate (n-C14:1) [periplasm] -> H+ [cytosol] + AMP [cytosol] + Diphosphate [cytosol] + Tetradecenoyl-CoA (n-C14:1CoA) [cytosol]
   Genes: G_PA14_21370 or G_PA14_21340 or G_PA14_31470 or G_PA14_13110 or G_PA14_43610
   MetaNetX MNXR99149

76. Fatty-acid-CoA thioesterase (tetradecenoate), EC 3.1.2.-
   H2O + Tetradecenoyl-CoA (n-C14:1CoA) -> H+ + Coenzyme A + Tetradecenoate (n-C14:1)  (cytosol)
   Genes: G_PA14_12870
   MetaNetX MNXR99130

77. Fatty-acid-CoA ligase (hexadecanoate transport via vectoral Co-A coupling), EC 6.2.1.-, 6.2.1.3
   ATP [cytosol] + Coenzyme A [cytosol] + H+ [periplasm] + Hexadecanoate (n-C16:0) [periplasm] -> H+ [cytosol] + AMP [cytosol] + Diphosphate [cytosol] + Palmitoyl-CoA (n-C16:0CoA) [cytosol]
   Genes: G_PA14_21370 or G_PA14_21340 or G_PA14_31470 or G_PA14_13110 or G_PA14_43610
   Rhea 51716, 51717; MetaNetX MNXR99155

78. Fatty-acid-CoA thioesterase (hexadecanoate), EC 3.1.2.2, 3.1.2.22, 3.1.2.-
   H2O + Palmitoyl-CoA (n-C16:0CoA) -> H+ + Coenzyme A + Hexadecanoate (n-C16:0)  (cytosol)
   Genes: G_PA14_12870
   Rhea 16645, 16646; KEGG R01274; MetaNetX MNXR99131

79. Fatty-acid-CoA ligase (hexadecenoate transport via vectoral Co-A coupling), EC 6.2.1.-, 6.2.1.3
   ATP [cytosol] + Coenzyme A [cytosol] + H+ [periplasm] + Hexadecenoate (n-C16:1) [periplasm] -> H+ [cytosol] + AMP [cytosol] + Diphosphate [cytosol] + Hexadecenoyl-CoA (n-C16:1CoA) [cytosol]
   Genes: G_PA14_21370 or G_PA14_21340 or G_PA14_31470 or G_PA14_13110 or G_PA14_43610
   MetaNetX MNXR99158

80. Fatty-acid-CoA thioesterase (hexadecenoate), EC 3.1.2.-
   H2O + Hexadecenoyl-CoA (n-C16:1CoA) -> H+ + Coenzyme A + Hexadecenoate (n-C16:1)  (cytosol)
   Genes: G_PA14_12870
   MetaNetX MNXR99132

81. Fatty-acid-CoA ligase (octadecanoate transport via vectoral Co-A coupling), EC 6.2.1.-, 6.2.1.3
   ATP [cytosol] + Coenzyme A [cytosol] + H+ [periplasm] + Octadecanoate (n-C18:0) [periplasm] -> H+ [cytosol] + AMP [cytosol] + Diphosphate [cytosol] + Stearoyl-CoA (n-C18:0CoA) [cytosol]
   Genes: G_PA14_21370 or G_PA14_21340 or G_PA14_31470 or G_PA14_13110 or G_PA14_43610
   Rhea 51720, 51721; MetaNetX MNXR99167

82. Fatty-acid-CoA thioesterase (octadecanoate), EC 3.1.2.2, 3.1.2.-
   H2O + Stearoyl-CoA (n-C18:0CoA) -> H+ + Coenzyme A + Octadecanoate (n-C18:0)  (cytosol)
   Genes: G_PA14_12870
   Rhea 30139, 30140; KEGG R08174; MetaNetX MNXR99133

83. Fatty-acid-CoA ligase (octadecenoate transport via vectoral Co-A coupling), EC 6.2.1.-, 6.2.1.3
   ATP [cytosol] + Coenzyme A [cytosol] + H+ [periplasm] + Octadecenoate (n-C18:1) [periplasm] -> H+ [cytosol] + AMP [cytosol] + Diphosphate [cytosol] + Octadecenoyl-CoA (n-C18:1CoA) [cytosol]
   Genes: G_PA14_21370 or G_PA14_21340 or G_PA14_31470 or G_PA14_13110 or G_PA14_43610
   MetaNetX MNXR99173

84. Fatty-acid-CoA thioesterase (octadecenoate), EC 3.1.2.-
   H2O + Octadecenoyl-CoA (n-C18:1CoA) -> H+ + Coenzyme A + Octadecenoate (n-C18:1)  (cytosol)
   Genes: G_PA14_12870
   MetaNetX MNXR99134

85. Fatty-acid-CoA ligase (hexanoate transport via vectoral Co-A coupling), EC 6.2.1.-, 6.2.1.3
   ATP [cytosol] + Coenzyme A [cytosol] + H+ [periplasm] + Hexanoate (n-C6:0) [periplasm] -> H+ [cytosol] + AMP [cytosol] + Diphosphate [cytosol] + Hexanoyl-CoA (n-C6:0CoA) [cytosol]
   Genes: G_PA14_21370 or G_PA14_21340 or G_PA14_31470 or G_PA14_13110 or G_PA14_43610
   MetaNetX MNXR99204

86. Fatty-acid-CoA thioesterase (hexanoate), EC 3.1.2.-
   H2O + Hexanoyl-CoA (n-C6:0CoA) -> H+ + Coenzyme A + Hexanoate (n-C6:0)  (cytosol)
   Genes: G_PA14_12870
   MetaNetX MNXR99139

87. Fatty-acid-CoA ligase (octanoate transport via vectoral Co-A coupling), EC 6.2.1.-, 6.2.1.3
   ATP [cytosol] + Coenzyme A [cytosol] + H+ [periplasm] + Octanoate (n-C8:0) [periplasm] -> H+ [cytosol] + AMP [cytosol] + Diphosphate [cytosol] + Octanoyl-CoA (n-C8:0CoA) [cytosol]
   Genes: G_PA14_21370 or G_PA14_21340 or G_PA14_31470 or G_PA14_13110 or G_PA14_43610
   Rhea 51824, 51825; MetaNetX MNXR99206

88. Fatty-acid-CoA thioesterase (octanoate), EC 3.1.2.-
   H2O + Octanoyl-CoA (n-C8:0CoA) -> H+ + Coenzyme A + Octanoate (n-C8:0)  (cytosol)
   Genes: G_PA14_12870
   Rhea 30143, 30144; MetaNetX MNXR99140

89. Glucosamine-1-phosphate N-acetyltransferase, EC 2.3.1.157, 2.3.1.4, 2.7.7.23
   Acetyl-CoA + D-Glucosamine 1-phosphate -> H+ + Coenzyme A + N-Acetyl-D-glucosamine 1-phosphate  (cytosol)
   Genes: G_PA14_73220
   MetaNetX MNXR99841

90. UDP-N-acetylglucosamine diphosphorylase, EC 2.7.7.23, 2.3.1.157
   H+ + N-Acetyl-D-glucosamine 1-phosphate + UTP -> Diphosphate + UDP-N-acetyl-D-glucosamine  (cytosol)
   Genes: G_PA14_73220
   MetaNetX MNXR105033

91. UDP-N-acetylglucosamine 1-carboxyvinyltransferase, EC 2.5.1.7
   Phosphoenolpyruvate + UDP-N-acetyl-D-glucosamine -> Phosphate + UDP-N-acetyl-3-O-(1-carboxyvinyl)-D-glucosamine  (cytosol)
   Genes: G_PA14_57810
   Rhea 18681, 18682; KEGG R00660; MetaNetX MNXR105032

92. UDP-N-acetylenolpyruvoylglucosamine reductase, EC 1.3.1.98
   H+ + Nicotinamide adenine dinucleotide phosphate - reduced + UDP-N-acetyl-3-O-(1-carboxyvinyl)-D-glucosamine -> Nicotinamide adenine dinucleotide phosphate + UDP-N-acetylmuramate  (cytosol)
   Genes: G_PA14_25550
   Rhea 12248, 12249; KEGG R03192; MetaNetX MNXR141027

93. UDP-N-acetylmuramoyl-L-alanine synthetase, EC 6.3.2.8
   ATP + L-Alanine + UDP-N-acetylmuramate -> ADP + Phosphate + H+ + UDP-N-acetylmuramoyl-L-alanine  (cytosol)
   Genes: G_PA14_57330
   Rhea 23372, 23373; KEGG R03193; MetaNetX MNXR141024

94. UDP-N-acetylmuramoyl-L-alanyl-D-glutamate synthetase, EC 6.3.2.9
   ATP + D-Glutamate + UDP-N-acetylmuramoyl-L-alanine -> ADP + Phosphate + H+ + UDP-N-acetylmuramoyl-L-alanyl-D-glutamate  (cytosol)
   Genes: G_PA14_57370
   Rhea 16429, 16430; KEGG R02783; MetaNetX MNXR105038

95. UDP-N-acetylmuramoyl-L-alanyl-D-glutamyl-meso-2,6-diaminopimelate synthetase, EC 6.3.2.13
   ATP + Meso-2,6-Diaminoheptanedioate + UDP-N-acetylmuramoyl-L-alanyl-D-glutamate -> ADP + Phosphate + H+ + UDP-N-acetylmuramoyl-L-alanyl-D-gamma-glutamyl-meso-2,6-diaminopimelate  (cytosol)
   Genes: G_PA14_57410
   MetaNetX MNXR105013

96. UTP-glucose-1-phosphate uridylyltransferase (irreversible), EC 2.7.7.64, 2.7.7.9
   H+ + D-Glucose 1-phosphate + UTP -> UDPglucose + Diphosphate  (cytosol)
   Genes: G_PA14_38350
   Rhea 19889, 19890; KEGG R00289; MetaNetX MNXR143121

97. UDPglucose 6-dehydrogenase, EC 1.1.1.22
   H2O + UDPglucose + 2 Nicotinamide adenine dinucleotide -> 3 H+ + 2 Nicotinamide adenine dinucleotide - reduced + UDPglucuronate  (cytosol)
   Genes: G_PA14_38360
   Rhea 23596, 23597; KEGG R00286; MetaNetX MNXR141783

98. Glutamine-fructose-6-phosphate transaminase, EC 2.6.1.16
   L-Glutamine + D-Fructose 6-phosphate -> L-Glutamate + D-Glucosamine 6-phosphate  (cytosol)
   Genes: G_PA14_73170
   MetaNetX MNXR100107

99. Phosphoglucosamine mutase, EC 5.4.2.10
   D-Glucosamine 1-phosphate <-> D-Glucosamine 6-phosphate  (cytosol)
   Genes: G_PA14_62840
   Rhea 23424, 23425; KEGG R02060; MetaNetX MNXR102526

100. Glutamate racemase, EC 5.1.1.3
   D-Glutamate <-> L-Glutamate  (cytosol)
   Genes: G_PA14_61660
   Rhea 12813, 12814; KEGG R00260; MetaNetX MNXR100288

101. Mannose-1-phosphate guanylyltransferase (GDP), EC 2.7.7.22, 2.7.7.13, 5.3.1.8
   H+ + GDP + D-Mannose 1-phosphate -> Phosphate + GDP-D-mannose  (cytosol)
   Genes: G_PA14_18380
   Rhea 12905, 12906; KEGG R00883; MetaNetX MNXR101376

102. Myo-inositol 1-phosphatase, EC 3.1.3.25
   H2O + 1D-myo-Inositol 1-phosphate -> Phosphate + Myo-Inositol  (cytosol)
   Genes: G_PA14_14680
   Rhea 27670, 27671; KEGG R01185; MetaNetX MNXR101570

103. Undecaprenyl-diphosphatase, EC 3.6.1.27
   H2O + Undecaprenyl diphosphate -> Phosphate + H+ + Undecaprenyl phosphate  (cytosol)
   Genes: G_PA14_39190
   Rhea 17069, 17070; MetaNetX MNXR105042

104. Glucose-1-phosphate thymidylyltransferase, EC 2.7.7.24
   H+ + D-Glucose 1-phosphate + DTTP -> Diphosphate + DTDPglucose  (cytosol)
   Genes: G_PA14_68200
   Rhea 15225, 15226; KEGG R02328; MetaNetX MNXR99846

105. DTDPglucose 4,6-dehydratase, EC 4.2.1.46
   DTDPglucose -> H2O + DTDP-4-dehydro-6-deoxy-D-glucose  (cytosol)
   Genes: G_PA14_68170
   Rhea 17221, 17222; KEGG R06513; MetaNetX MNXR104761

106. DTDP-4-dehydrorhamnose 3,5-epimerase, EC 5.1.3.13
   DTDP-4-dehydro-6-deoxy-D-glucose -> DTDP-4-dehydro-6-deoxy-L-mannose  (cytosol)
   Genes: G_PA14_68210
   Rhea 16969, 16970; KEGG R06514; MetaNetX MNXR104759

107. DTDP-4-dehydrorhamnose reductase, EC 1.1.1.133
   H+ + Nicotinamide adenine dinucleotide phosphate - reduced + DTDP-4-dehydro-6-deoxy-L-mannose -> Nicotinamide adenine dinucleotide phosphate + DTDP-L-rhamnose  (cytosol)
   Genes: G_PA14_11250
   Rhea 21796, 21797; KEGG R02777; MetaNetX MNXR104760

Genes: G_PA14_17190, G_PA14_25660, G_PA14_25690, G_PA14_43690, G_PA14_25670, G_PA14_57320, G_PA14_41170, G_PA14_11770, G_PA14_11760, G_PA14_56600, G_PA14_12870, G_PA14_21370, G_PA14_21340, G_PA14_31470, G_PA14_13110, G_PA14_43610, G_PA14_73220, G_PA14_38350, G_PA14_73170, G_PA14_61660, G_PA14_18380, G_PA14_14680, G_PA14_57380, G_PA14_62840, G_PA14_43680, G_PA14_57410, G_PA14_57810, G_PA14_57340, G_PA14_57370, G_PA14_57330, G_PA14_25550, G_PA14_39190, G_PA14_57390, G_PA14_68170, G_PA14_68200, G_PA14_68210, G_PA14_11250, G_PA14_38360

Subsystem: Cell Envelope Biosynthesis